Pathway: Metabolic pathways - Mycolicibacterium holsaticum (part 2 of 5)
KEGG pathway mhol01100
Organism: Mycolicibacterium holsaticum (Prokaryotes > Bacteria > Actinomycetota > Mycolicibacterium)
The steps and any description are KEGG's general ones. This genome's genes are matched to them by orthology.
Only part of this genome's gene assignments is listed here.

Pyrimidine deoxyribonucleotide biosynthesis, UDP => dTTP (module M00938, complete in this genome):
4. dUMP <=> dTMP. dUMP + 5,10-Methylenetetrahydrofolate <=> Dihydrofolate + dTMP (R02101, EC 2.1.1.45). Catalysed by thymidylate synthase: K3U96_15925. Alternatively: 5,10-Methylenetetrahydrofolate + dUMP + NADPH + H+ <=> Tetrahydrofolate + dTMP + NADP+ (R06613, EC 2.1.1.148). Catalysed by thymidylate synthase (FAD): thyX (K3U96_15905).
5. dTMP <=> dTDP. Reaction R02094.
6. dTDP <=> dTTP. ATP + dTDP <=> ADP + dTTP (R02093, EC 2.7.4.6). Catalysed by nucleoside-diphosphate kinase: ndk.

Ornithine biosynthesis, glutamate => ornithine (module M00028, complete in this genome):
1. L-Glutamate <=> N-Acetyl-L-glutamate. Acetyl-CoA + L-Glutamate <=> CoA + N-Acetyl-L-glutamate (R00259, EC 2.3.1.1). Catalysed by glutamate N-acetyltransferase / amino-acid N-acetyltransferase: argJ (K3U96_13390).
2. N-Acetyl-L-glutamate <=> N-Acetyl-L-glutamate 5-phosphate. ATP + N-Acetyl-L-glutamate <=> ADP + N-Acetyl-L-glutamate 5-phosphate (R02649, EC 2.7.2.8). Catalysed by acetylglutamate kinase: argB (K3U96_13385).
3. N-Acetyl-L-glutamate 5-phosphate <=> N-Acetyl-L-glutamate 5-semialdehyde. N-Acetyl-L-glutamate 5-semialdehyde + Orthophosphate + NADP+ <=> N-Acetyl-L-glutamate 5-phosphate + NADPH + H+ (R03443, EC 1.2.1.38). Catalysed by N-acetyl-gamma-glutamyl-phosphate reductase: argC (K3U96_13395).
4. N-Acetyl-L-glutamate 5-semialdehyde <=> N-Acetylornithine. N-Acetylornithine + 2-Oxoglutarate <=> N-Acetyl-L-glutamate 5-semialdehyde + L-Glutamate (R02283, EC 2.6.1.11). Catalysed by acetylornithine/N-succinyldiaminopimelate aminotransferase: K3U96_13380.
5. N-Acetylornithine <=> L-Ornithine. N-Acetylornithine + L-Glutamate <=> L-Ornithine + N-Acetyl-L-glutamate (R02282, EC 2.3.1.35). Catalysed by glutamate N-acetyltransferase / amino-acid N-acetyltransferase: argJ.

UDP-MurNAc biosynthesis, Fru-6P => UDP-MurNAc (module M00995, complete in this genome):
1. D-Fructose 6-phosphate <=> D-Glucosamine 6-phosphate. L-Glutamine + D-Fructose 6-phosphate <=> L-Glutamate + D-Glucosamine 6-phosphate (R00768, EC 2.6.1.16). Catalysed by glutamine---fructose-6-phosphate transaminase (isomerizing): glmS (K3U96_20475).
2. D-Glucosamine 6-phosphate <=> alpha-D-Glucosamine 1-phosphate. alpha-D-Glucosamine 1-phosphate <=> D-Glucosamine 6-phosphate (R02060, EC 5.4.2.10). Catalysed by phosphoglucosamine mutase: glmM (K3U96_20550).
3. alpha-D-Glucosamine 1-phosphate <=> N-Acetyl-alpha-D-glucosamine 1-phosphate. Acetyl-CoA + alpha-D-Glucosamine 1-phosphate <=> CoA + N-Acetyl-alpha-D-glucosamine 1-phosphate (R05332, EC 2.3.1.157). Catalysed by bifunctional UDP-N-acetylglucosamine pyrophosphorylase / glucosamine-1-phosphate N-acetyltransferase: glmU (K3U96_05410).
4. N-Acetyl-alpha-D-glucosamine 1-phosphate <=> UDP-N-acetyl-alpha-D-glucosamine. UTP + N-Acetyl-alpha-D-glucosamine 1-phosphate <=> Diphosphate + UDP-N-acetyl-alpha-D-glucosamine (R00416, EC 2.7.7.23). Catalysed by bifunctional UDP-N-acetylglucosamine pyrophosphorylase / glucosamine-1-phosphate N-acetyltransferase: glmU.
5. UDP-N-acetyl-alpha-D-glucosamine <=> UDP-N-acetyl-3-(1-carboxyvinyl)-D-glucosamine. Phosphoenolpyruvate + UDP-N-acetyl-alpha-D-glucosamine <=> UDP-N-acetyl-3-(1-carboxyvinyl)-D-glucosamine + Orthophosphate (R00660, EC 2.5.1.7). Catalysed by UDP-N-acetylglucosamine 1-carboxyvinyltransferase: murA (K3U96_07560).
6. UDP-N-acetyl-3-(1-carboxyvinyl)-D-glucosamine <=> UDP-N-acetylmuramate. Reaction R03191 or R03192.

Ergothioneine biosynthesis, bacteria, histidine => ergothioneine (module M01062, complete in this genome):
1. L-Glutamate + L-Cysteine <=> gamma-L-Glutamyl-L-cysteine. ATP + L-Glutamate + L-Cysteine <=> ADP + Orthophosphate + gamma-L-Glutamyl-L-cysteine (R00894, EC 6.3.2.2). Catalysed by glutamate---cysteine ligase: egtA (K3U96_02210); glutamate---cysteine ligase / carboxylate-amine ligase: K3U96_04705.
2. New starting compound: L-Histidine <=> Hercynine. L-Histidine + 3 S-Adenosyl-L-methionine + H+ <=> Hercynine + 3 S-Adenosyl-L-homocysteine (R01169, EC 2.1.1.44). Catalysed by L-histidine Nalpha-methyltransferase: egtD (K3U96_02225).
3. gamma-L-Glutamyl-L-cysteine + Hercynine <=> gamma-L-Glutamyl-S-(hercyn-2-yl)-L-cysteine S-oxide. Hercynine + gamma-L-Glutamyl-L-cysteine + Oxygen <=> gamma-L-Glutamyl-S-(hercyn-2-yl)-L-cysteine S-oxide + H2O (R11013, EC 1.14.99.50). Catalysed by gamma-glutamyl hercynylcysteine S-oxide synthase: egtB (K3U96_02215).
4. gamma-L-Glutamyl-S-(hercyn-2-yl)-L-cysteine S-oxide <=> S-(Hercyn-2-yl)-L-cysteine S-oxide. gamma-L-Glutamyl-S-(hercyn-2-yl)-L-cysteine S-oxide + H2O <=> S-(Hercyn-2-yl)-L-cysteine S-oxide + L-Glutamate (R11021, EC 3.5.1.118). Catalysed by gamma-glutamyl hercynylcysteine S-oxide hydrolase: egtC (K3U96_02220).
5. S-(Hercyn-2-yl)-L-cysteine S-oxide <=> Ergothioneine. S-(Hercyn-2-yl)-L-cysteine S-oxide + Reduced acceptor <=> Ergothioneine + Pyruvate + Ammonia + Acceptor (R11023, EC 4.4.1.36). Catalysed by hercynylcysteine S-oxide lyase: egtE (K3U96_02230).

GABA (gamma-Aminobutyrate) shunt (module M00027, complete in this genome):
1. L-Glutamate <=> 4-Aminobutanoate. L-Glutamate <=> 4-Aminobutanoate + CO2 (R00261, EC 4.1.1.15). Catalysed by glutamate decarboxylase: K3U96_20460.
2. 4-Aminobutanoate <=> Succinate semialdehyde. 4-Aminobutanoate + 2-Oxoglutarate <=> Succinate semialdehyde + L-Glutamate (R01648, EC 2.6.1.19). Catalysed by 4-aminobutyrate aminotransferase: K3U96_01955.
3. Succinate semialdehyde <=> Succinate. Succinate semialdehyde + NAD+ + H2O <=> Succinate + NADH + H+ (R00713, EC 1.2.1.16). Catalysed by succinate-semialdehyde dehydrogenase / glutarate-semialdehyde dehydrogenase: K3U96_01960, K3U96_04885. Alternatively: Succinate semialdehyde + NADP+ + H2O <=> Succinate + NADPH + H+ (R00714, EC 1.2.1.16, 1.2.1.79). Catalysed by succinate-semialdehyde dehydrogenase / glutarate-semialdehyde dehydrogenase: K3U96_01960, K3U96_04885.

Adenine ribonucleotide biosynthesis, IMP => ADP,ATP (module M00049, complete in this genome):
1. IMP <=> N6-(1,2-Dicarboxyethyl)-AMP. GTP + IMP + L-Aspartate <=> GDP + Orthophosphate + N6-(1,2-Dicarboxyethyl)-AMP (R01135, EC 6.3.4.4). Catalysed by adenylosuccinate synthase: K3U96_23820.
2. N6-(1,2-Dicarboxyethyl)-AMP <=> AMP. N6-(1,2-Dicarboxyethyl)-AMP <=> Fumarate + AMP (R01083, EC 4.3.2.2). Catalysed by adenylosuccinate lyase: purB.
3. AMP <=> ADP. ATP + AMP <=> 2 ADP (R00127, EC 2.7.4.3). Catalysed by adenylate kinase: K3U96_20940.
4. ADP <=> ATP. ATP + NDP <=> ADP + Nucleoside triphosphate (R00331, EC 2.7.4.6). Catalysed by nucleoside-diphosphate kinase: ndk.

Citrate cycle, second carbon oxidation, 2-oxoglutarate => oxaloacetate (module M00011, complete in this genome):
1. 2-Oxoglutarate + Enzyme N6-(lipoyl)lysine => [Dihydrolipoyllysine-residue succinyltransferase] S-succinyldihydrolipoyllysine. Reaction R00621 then R03316 or R01700.
2. [Dihydrolipoyllysine-residue succinyltransferase] S-succinyldihydrolipoyllysine => Succinyl-CoA + Enzyme N6-(dihydrolipoyl)lysine. Reaction R02570.
3. Enzyme N6-(dihydrolipoyl)lysine <=> Enzyme N6-(lipoyl)lysine. Enzyme N6-(dihydrolipoyl)lysine + NAD+ <=> Enzyme N6-(lipoyl)lysine + NADH + H+ (R07618, EC 1.8.1.4). Catalysed by dihydrolipoyl dehydrogenase: lpdA (K3U96_02380), lpdA (K3U96_19050), lpdA (K3U96_23285).
  Alternative to steps 1-2: 2-Oxoglutarate <=> Succinyl-CoA. 2 Reduced ferredoxin + Succinyl-CoA + CO2 + 2 H+ <=> 2 Oxidized ferredoxin + 2-Oxoglutarate + CoA (R01197, EC 1.2.7.11, 1.2.7.3). Catalysed by 2-oxoglutarate/2-oxoacid ferredoxin oxidoreductase subunit alpha: K3U96_09320; 2-oxoglutarate/2-oxoacid ferredoxin oxidoreductase subunit beta: K3U96_09325.
4. Succinyl-CoA <=> Succinate. ATP + Succinate + CoA <=> ADP + Orthophosphate + Succinyl-CoA (R00405, EC 6.2.1.5). Catalysed by succinyl-CoA synthetase alpha subunit: sucD (K3U96_04920); succinyl-CoA synthetase beta subunit: sucC (K3U96_04915).
5. Succinate <=> Fumarate. Quinone + Succinate <=> Hydroquinone + Fumarate (R02164, EC 1.3.5.1). Catalysed by succinate dehydrogenase flavoprotein subunit: sdhA (K3U96_19970); succinate dehydrogenase iron-sulfur subunit: K3U96_25100; succinate dehydrogenase cytochrome b subunit: sdhC (K3U96_19960); succinate dehydrogenase membrane anchor subunit: K3U96_19965.
6. Fumarate <=> (S)-Malate. Reaction R01082.
7. (S)-Malate <=> Oxaloacetate. Reaction R00342 or R00361.

Coenzyme A biosynthesis, pantothenate => CoA (module M00120, complete in this genome):
1. Pantothenate <=> D-4'-Phosphopantothenate. ATP + Pantothenate <=> ADP + D-4'-Phosphopantothenate (R03018, EC 2.7.1.33). Catalysed by type I pantothenate kinase: coaA (K3U96_05890).
2. D-4'-Phosphopantothenate <=> (R)-4'-Phosphopantothenoyl-L-cysteine. CTP + D-4'-Phosphopantothenate + L-Cysteine <=> CMP + Diphosphate + (R)-4'-Phosphopantothenoyl-L-cysteine (R04231, EC 6.3.2.5). Catalysed by phosphopantothenoylcysteine decarboxylase / phosphopantothenate---cysteine ligase: coaBC (K3U96_14465).
3. (R)-4'-Phosphopantothenoyl-L-cysteine <=> Pantetheine 4'-phosphate. (R)-4'-Phosphopantothenoyl-L-cysteine <=> Pantetheine 4'-phosphate + CO2 (R03269, EC 4.1.1.36). Catalysed by phosphopantothenoylcysteine decarboxylase / phosphopantothenate---cysteine ligase: coaBC.
4. Pantetheine 4'-phosphate <=> Dephospho-CoA. ATP + Pantetheine 4'-phosphate <=> Diphosphate + Dephospho-CoA (R03035, EC 2.7.7.3). Catalysed by pantetheine-phosphate adenylyltransferase: coaD (K3U96_17065).
5. Dephospho-CoA <=> CoA. Reaction R00130.

Glycine cleavage system (module M00621, complete in this genome):
1. Glycine + Lipoylprotein <=> [Protein]-S8-aminomethyldihydrolipoyllysine + CO2 (R03425, EC 1.4.4.2). Catalysed by glycine cleavage system P protein (glycine dehydrogenase): gcvP (K3U96_12780).
2. [Protein]-S8-aminomethyldihydrolipoyllysine + Tetrahydrofolate <=> Dihydrolipoylprotein + 5,10-Methylenetetrahydrofolate + Ammonia (R04125, EC 2.1.2.10). Catalysed by glycine cleavage system T protein (aminomethyltransferase): gcvT (K3U96_10990).
3. Dihydrolipoylprotein <=> Lipoylprotein. Dihydrolipoylprotein + NAD+ <=> Lipoylprotein + NADH + H+ (R03815, EC 1.8.1.4). Catalysed by dihydrolipoyl dehydrogenase: lpdA.
4. From the substrate of step 2: Glycine + Tetrahydrofolate <=> Ammonia + 5,10-Methylenetetrahydrofolate. Glycine + Tetrahydrofolate + NAD+ <=> 5,10-Methylenetetrahydrofolate + Ammonia + CO2 + NADH + H+ (R01221, EC 1.4.1.27). Catalysed by glycine cleavage system P protein (glycine dehydrogenase): gcvP; dihydrolipoyl dehydrogenase: lpdA; glycine cleavage system T protein (aminomethyltransferase): gcvT; glycine cleavage system H protein: gcvH (K3U96_12805).

Lipoic acid biosynthesis, plants and bacteria, octanoyl-ACP => dihydrolipoyl-E2/H (module M00881, complete in this genome):
1. Octanoyl-[acp] <=> [Lipoyl-carrier protein E2]-N6-octanoyl-L-lysine. Octanoyl-[acp] + Lipoyl-carrier protein E2 <=> [Lipoyl-carrier protein E2]-N6-octanoyl-L-lysine + Acyl-carrier protein (R12427, EC 2.3.1.181). Catalysed by lipoyl(octanoyl) transferase: lipB (K3U96_10955).
2. [Lipoyl-carrier protein E2]-N6-octanoyl-L-lysine <=> Enzyme N6-(dihydrolipoyl)lysine. [Lipoyl-carrier protein E2]-N6-octanoyl-L-lysine + [Fe-S] cluster scaffold protein carrying a [4Fe-4S]2+ cluster + 2 S-Adenosyl-L-methionine + 2 Reduced [2Fe-2S] ferredoxin + 8 H+ <=> Enzyme N6-(dihydrolipoyl)lysine + [Fe-S] cluster scaffold protein + 2 Hydrogen sulfide + 4 Fe2+ + 2 L-Methionine + 2 5'-Deoxyadenosine + 2 Oxidized [2Fe-2S] ferredoxin (R12423, EC 2.8.1.8). Catalysed by lipoyl synthase: lipA (K3U96_10950).
3. From the substrate of step 1: Octanoyl-[acp] <=> [Glycine cleavage system H]-N6-octanoyl-L-lysine. Octanoyl-[acp] + Glycine cleavage system H <=> [Glycine cleavage system H]-N6-octanoyl-L-lysine + Acyl-carrier protein (R12428, EC 2.3.1.181). Catalysed by lipoyl(octanoyl) transferase: lipB.
4. [Glycine cleavage system H]-N6-octanoyl-L-lysine <=> Dihydrolipoylprotein. [Glycine cleavage system H]-N6-octanoyl-L-lysine + [Fe-S] cluster scaffold protein carrying a [4Fe-4S]2+ cluster + 2 S-Adenosyl-L-methionine + 2 Reduced [2Fe-2S] ferredoxin + 8 H+ <=> Dihydrolipoylprotein + [Fe-S] cluster scaffold protein + 2 Hydrogen sulfide + 4 Fe2+ + 2 L-Methionine + 2 5'-Deoxyadenosine + 2 Oxidized [2Fe-2S] ferredoxin (R12424, EC 2.8.1.8). Catalysed by lipoyl synthase: lipA.

Mycolic acid biosynthesis, meromycolic acid + alpha-carboxyacyl-CoA + trehalose => TMM => TDM/mAGP/GMM (module M00887, complete in this genome):
1. Very-long-chain acyl-CoA <=> Very-long-chain alpha-carboxyacyl-CoA. Reaction R13256.
2. New starting compound: Meromycolic acid <=> Meromycoloyl-[acp Pks13]. ATP + Meromycolic acid + Acyl-carrier protein <=> AMP + Diphosphate + Meromycoloyl-[acp Pks13] (R13274, EC 6.2.1.-). Catalysed by fatty acyl-AMP ligase FadD32: fadD32 (K3U96_01635).
3. Meromycoloyl-[acp Pks13] + Very-long-chain alpha-carboxyacyl-CoA + alpha,alpha-Trehalose <=> Trehalose mycolic-beta-ketoester. Reaction R13275.
4. Trehalose mycolic-beta-ketoester <=> Trehalose monomycolate. Reaction R13276.
5. Trehalose monomycolate <=> Trehalose dimycolate. 2 Trehalose monomycolate <=> alpha,alpha-Trehalose + Trehalose dimycolate (R13277, EC 2.3.1.122). Catalysed by diacylglycerol O-acyltransferase / trehalose O-mycolyltransferase / mycolyltransferase Ag85: K3U96_01610.
6. From the product of step 4: Trehalose monomycolate <=> mAGP. Trehalose monomycolate + AGP <=> alpha,alpha-Trehalose + mAGP (R13278, EC 2.3.1.-). Catalysed by diacylglycerol O-acyltransferase / trehalose O-mycolyltransferase / mycolyltransferase Ag85: K3U96_01610.
7. From the product of step 4: Trehalose monomycolate + D-Glucose <=> Glucose monomycolate. Trehalose monomycolate + D-Glucose <=> alpha,alpha-Trehalose + Glucose monomycolate (R13280, EC 2.3.1.-). Catalysed by diacylglycerol O-acyltransferase / trehalose O-mycolyltransferase / mycolyltransferase Ag85: K3U96_01610.

C10-C20 isoprenoid biosynthesis, bacteria (module M00364, complete in this genome):
1. Dimethylallyl diphosphate + Isopentenyl diphosphate <=> Geranyl diphosphate. Dimethylallyl diphosphate + Isopentenyl diphosphate <=> Diphosphate + Geranyl diphosphate (R01658, EC 2.5.1.1). Catalysed by geranylgeranyl diphosphate synthase, type I: K3U96_11175, K3U96_19760; geranylgeranyl diphosphate synthase, type II: K3U96_20605.
2. Geranyl diphosphate + Isopentenyl diphosphate <=> trans,trans-Farnesyl diphosphate. Geranyl diphosphate + Isopentenyl diphosphate <=> Diphosphate + trans,trans-Farnesyl diphosphate (R02003, EC 2.5.1.10). Catalysed by geranylgeranyl diphosphate synthase, type I: K3U96_11175, K3U96_19760; geranylgeranyl diphosphate synthase, type II: K3U96_20605.
3. trans,trans-Farnesyl diphosphate + Isopentenyl diphosphate <=> Geranylgeranyl diphosphate. trans,trans-Farnesyl diphosphate + Isopentenyl diphosphate <=> Diphosphate + Geranylgeranyl diphosphate (R02061, EC 2.5.1.29). Catalysed by geranylgeranyl diphosphate synthase, type I: K3U96_11175, K3U96_19760; geranylgeranyl diphosphate synthase, type II: K3U96_20605.

Ectoine biosynthesis, aspartate => ectoine (module M00033, complete in this genome):
1. L-Aspartate <=> 4-Phospho-L-aspartate. Reaction R00480.
2. 4-Phospho-L-aspartate <=> L-Aspartate 4-semialdehyde. Reaction R02291.
3. L-Aspartate 4-semialdehyde <=> L-2,4-Diaminobutanoate. L-Glutamate + L-Aspartate 4-semialdehyde <=> 2-Oxoglutarate + L-2,4-Diaminobutanoate (R06977, EC 2.6.1.76). Catalysed by diaminobutyrate-2-oxoglutarate transaminase: ectB (K3U96_24245).
4. L-2,4-Diaminobutanoate <=> N(gamma)-Acetyldiaminobutyrate. L-2,4-Diaminobutanoate + Acetyl-CoA <=> N(gamma)-Acetyldiaminobutyrate + CoA (R06978, EC 2.3.1.178). Catalysed by L-2,4-diaminobutyric acid acetyltransferase: ectA (K3U96_24250).
5. N(gamma)-Acetyldiaminobutyrate <=> Ectoine. N(gamma)-Acetyldiaminobutyrate <=> H2O + Ectoine (R06979, EC 4.2.1.108). Catalysed by L-ectoine synthase: K3U96_24240.

Pantothenate biosynthesis, valine/L-aspartate => pantothenate (module M00119, complete in this genome):
1. L-Valine <=> 3-Methyl-2-oxobutanoic acid. Reaction R01214.
2. 3-Methyl-2-oxobutanoic acid <=> 2-Dehydropantoate. 5,10-Methylenetetrahydrofolate + 3-Methyl-2-oxobutanoic acid + H2O <=> Tetrahydrofolate + 2-Dehydropantoate (R01226, EC 2.1.2.11). Catalysed by 3-methyl-2-oxobutanoate hydroxymethyltransferase: panB (K3U96_10850).
3. 2-Dehydropantoate <=> (R)-Pantoate. Reaction R02472.
4. New starting compound: L-Aspartate <=> beta-Alanine. L-Aspartate <=> beta-Alanine + CO2 (R00489, EC 4.1.1.11, 4.1.1.15). Catalysed by aspartate 1-decarboxylase: K3U96_02870; glutamate decarboxylase: K3U96_20460.
5. (R)-Pantoate + beta-Alanine <=> Pantothenate. ATP + (R)-Pantoate + beta-Alanine <=> AMP + Diphosphate + Pantothenate (R02473, EC 6.3.2.1). Catalysed by pantoate--beta-alanine ligase: panC (K3U96_02865).

Dissimilatory nitrate reduction, nitrate => ammonia (module M00530, complete in this genome):
1. Nitrate <=> Nitrite. Nitrite + Acceptor + H2O <=> Nitrate + Reduced acceptor (R00798, EC 1.7.99.-). Catalysed by nitrate reductase / nitrite oxidoreductase, beta subunit: narH (K3U96_14695); nitrate reductase gamma subunit: narI (K3U96_14685). Alternatively: Nitrate + Hydroquinone <=> Nitrite + Quinone + H2O (R09497, EC 1.7.5.1). Catalysed by nitrate reductase / nitrite oxidoreductase, beta subunit: narH; nitrate reductase gamma subunit: narI.
2. Nitrite <=> Ammonia. Ammonia + 3 NAD+ + 2 H2O <=> Nitrite + 3 NADH + 3 H+ (R00787, EC 1.7.1.15). Catalysed by nitrite reductase (NADH) large subunit: nirB (K3U96_25065); nitrite reductase (NADH) small subunit: nirD (K3U96_25060).

Leucine biosynthesis, 2-oxoisovalerate => 2-oxoisocaproate (module M00432, complete in this genome):
1. 3-Methyl-2-oxobutanoic acid + Acetyl-CoA <=> alpha-Isopropylmalate. alpha-Isopropylmalate + CoA <=> Acetyl-CoA + 3-Methyl-2-oxobutanoic acid + H2O (R01213, EC 2.3.3.13). Catalysed by 2-isopropylmalate synthase: leuA (K3U96_02150).
2. alpha-Isopropylmalate => (2R,3S)-3-Isopropylmalate. alpha-Isopropylmalate <=> 2-Isopropylmaleate + H2O (R03968, EC 4.2.1.33). Catalysed by 3-isopropylmalate/(R)-2-methylmalate dehydratase large subunit: leuC (K3U96_17205); 3-isopropylmalate/(R)-2-methylmalate dehydratase small subunit: leuD (K3U96_17200). Then: (2R,3S)-3-Isopropylmalate <=> 2-Isopropylmaleate + H2O (R04001, EC 4.2.1.33). Catalysed by 3-isopropylmalate/(R)-2-methylmalate dehydratase large subunit: leuC; 3-isopropylmalate/(R)-2-methylmalate dehydratase small subunit: leuD.
3. (2R,3S)-3-Isopropylmalate <=> 4-Methyl-2-oxopentanoate. Reaction R04426 then R01652.

Pyruvate oxidation, pyruvate => acetyl-CoA (module M00307, complete in this genome):
1. Pyruvate + Thiamin diphosphate => 2-(alpha-Hydroxyethyl)thiamine diphosphate. Pyruvate + Thiamin diphosphate <=> 2-(alpha-Hydroxyethyl)thiamine diphosphate + CO2 (R00014, EC 1.2.4.1, 2.2.1.6). Catalysed by pyruvate dehydrogenase E1 component: aceE (K3U96_10670); acetolactate synthase I/II/III large subunit: K3U96_17265; acetolactate synthase I/III small subunit: ilvN.
2. 2-(alpha-Hydroxyethyl)thiamine diphosphate + Enzyme N6-(lipoyl)lysine <=> [Dihydrolipoyllysine-residue acetyltransferase] S-acetyldihydrolipoyllysine + Thiamin diphosphate (R03270, EC 1.2.4.1). Catalysed by pyruvate dehydrogenase E1 component: aceE.
3. [Dihydrolipoyllysine-residue acetyltransferase] S-acetyldihydrolipoyllysine => Acetyl-CoA + Enzyme N6-(dihydrolipoyl)lysine. Acetyl-CoA + Enzyme N6-(dihydrolipoyl)lysine <=> CoA + [Dihydrolipoyllysine-residue acetyltransferase] S-acetyldihydrolipoyllysine (R02569, EC 2.3.1.12). Catalysed by pyruvate dehydrogenase E2 component (dihydrolipoyllysine-residue acetyltransferase): sucB (K3U96_10965).
  Alternative to steps 1-3: Pyruvate <=> Acetyl-CoA. Pyruvate + CoA + NAD+ <=> Acetyl-CoA + CO2 + NADH + H+ (R00209, EC 1.2.1.104). Catalysed by pyruvate dehydrogenase E1 component: aceE; dihydrolipoyl dehydrogenase: lpdA; pyruvate dehydrogenase E2 component (dihydrolipoyllysine-residue acetyltransferase): sucB. Alternatively: 2 Reduced ferredoxin + Acetyl-CoA + CO2 + 2 H+ <=> 2 Oxidized ferredoxin + Pyruvate + CoA (R01196, EC 1.2.7.11). Catalysed by 2-oxoglutarate/2-oxoacid ferredoxin oxidoreductase subunit alpha: K3U96_09320; 2-oxoglutarate/2-oxoacid ferredoxin oxidoreductase subunit beta: K3U96_09325.
4. Enzyme N6-(dihydrolipoyl)lysine <=> Enzyme N6-(lipoyl)lysine. Reaction R07618 (lpdA), as in step 3 of module M00011.

dTDP-L-Rha biosynthesis, Glc-1P => dTDP-L-Rha (module M00793, complete in this genome):
1. D-Glucose 1-phosphate <=> dTDP-glucose. dTTP + D-Glucose 1-phosphate <=> Diphosphate + dTDP-glucose (R02328, EC 2.7.7.24). Catalysed by glucose-1-phosphate thymidylyltransferase: rfbA (K3U96_24185), rfbA (K3U96_24320).
2. dTDP-glucose <=> dTDP-4-oxo-6-deoxy-D-glucose. Reaction R06513.
3. dTDP-4-oxo-6-deoxy-D-glucose <=> dTDP-4-dehydro-beta-L-rhamnose (R06514, EC 5.1.3.13). Catalysed by dTDP-4-dehydrorhamnose 3,5-epimerase: rfbC (K3U96_20730).
4. dTDP-4-dehydro-beta-L-rhamnose <=> dTDP-L-rhamnose. dTDP-L-rhamnose + NADP+ <=> dTDP-4-dehydro-beta-L-rhamnose + NADPH + H+ (R02777, EC 1.1.1.133). Catalysed by dTDP-4-dehydrorhamnose reductase: rfbD (K3U96_19410).

Proline biosynthesis, glutamate => proline (module M00015, complete in this genome):
1. L-Glutamate <=> L-Glutamyl 5-phosphate. ATP + L-Glutamate <=> ADP + L-Glutamyl 5-phosphate (R00239, EC 2.7.2.11). Catalysed by glutamate 5-kinase: proB (K3U96_09405).
2. L-Glutamyl 5-phosphate <=> L-Glutamate 5-semialdehyde. Reaction R03313.
3. L-Glutamate 5-semialdehyde <=> (S)-1-Pyrroline-5-carboxylate. L-Glutamate 5-semialdehyde <=> (S)-1-Pyrroline-5-carboxylate + H2O (R03314). Non-enzymatic.
4. (S)-1-Pyrroline-5-carboxylate <=> L-Proline. L-Proline + NADP+ <=> (S)-1-Pyrroline-5-carboxylate + NADPH + H+ (R01251, EC 1.5.1.2). Catalysed by pyrroline-5-carboxylate reductase: proC (K3U96_23105).

Assimilatory sulfate reduction, sulfate => H2S (module M00176, complete in this genome):
1. Sulfate <=> Adenylyl sulfate. ATP + Sulfate <=> Diphosphate + Adenylyl sulfate (R00529, EC 2.7.7.4). Catalysed by bifunctional enzyme CysN/CysC: cysC (K3U96_07265); sulfate adenylyltransferase subunit 2: cysD (K3U96_07260).
2. Adenylyl sulfate <=> 3'-Phosphoadenylyl sulfate. ATP + Adenylyl sulfate <=> ADP + 3'-Phosphoadenylyl sulfate (R00509, EC 2.7.1.25). Catalysed by bifunctional enzyme CysN/CysC: cysC.
3. 3'-Phosphoadenylyl sulfate <=> Sulfite. Reaction R02021.
4. Sulfite <=> Hydrogen sulfide. Reaction R00858 or R00859.

UDP-Galf biosynthesis, UDP-Glc => UDP-Galf (module M01004, complete in this genome):
1. UDP-glucose <=> UDP-alpha-D-galactose (R00291, EC 5.1.3.2). Catalysed by UDP-glucose 4-epimerase: K3U96_23090.
2. UDP-alpha-D-galactose <=> UDP-alpha-D-galactofuranose (R00505, EC 5.4.99.9). Catalysed by UDP-galactopyranose mutase: glf (K3U96_01585).

Deoxyribonucleotide biosynthesis, ADP/GDP/CDP/UDP => dATP/dGTP/dCTP/dUTP (module M00053, partly present):
1. ADP <=> dADP. dADP + Thioredoxin disulfide + H2O <=> Thioredoxin + ADP (R02017, EC 1.17.4.1). Catalysed by ribonucleoside-diphosphate reductase alpha chain: nrdE.
2. dADP <=> dATP. ATP + dADP <=> ADP + dATP (R01137, EC 2.7.4.6). Catalysed by nucleoside-diphosphate kinase: ndk.
3. New starting compound: GDP <=> dGDP. dGDP + Thioredoxin disulfide + H2O <=> GDP + Thioredoxin (R02019, EC 1.17.4.1). Catalysed by ribonucleoside-diphosphate reductase alpha chain: nrdE.
4. dGDP <=> dGTP. ATP + dGDP <=> ADP + dGTP (R01857, EC 2.7.4.6). Catalysed by nucleoside-diphosphate kinase: ndk.
5. New starting compound: CDP <=> dCDP. dCDP + Thioredoxin disulfide + H2O <=> Thioredoxin + CDP (R02024, EC 1.17.4.1). Catalysed by ribonucleoside-diphosphate reductase alpha chain: nrdE.
6. dCDP <=> dCTP. ATP + dCDP <=> ADP + dCTP (R02326, EC 2.7.4.6). Catalysed by nucleoside-diphosphate kinase: ndk.
7. New starting compound: UDP <=> dUDP. Reaction R02018 (nrdE), as in step 1 of module M00938.
8. dUDP <=> dUTP. Reaction R02331 (ndk), as in step 2 of module M00938.

Siroheme biosynthesis, glutamyl-tRNA => siroheme (module M00846, partly present):
1. L-Glutamyl-tRNA(Glu) <=> (S)-4-Amino-5-oxopentanoate. Reaction R04109.
2. (S)-4-Amino-5-oxopentanoate <=> 5-Aminolevulinate. 5-Aminolevulinate <=> (S)-4-Amino-5-oxopentanoate (R02272, EC 5.4.3.8). Catalysed by glutamate-1-semialdehyde 2,1-aminomutase: hemL (K3U96_22970).
3. 5-Aminolevulinate <=> Porphobilinogen. 2 5-Aminolevulinate <=> Porphobilinogen + 2 H2O (R00036, EC 4.2.1.24). Catalysed by porphobilinogen synthase: hemB (K3U96_23050).
4. Porphobilinogen <=> Hydroxymethylbilane. 4 Porphobilinogen + H2O <=> Hydroxymethylbilane + 4 Ammonia (R00084, EC 2.5.1.61). Catalysed by hydroxymethylbilane synthase: hemC (K3U96_23060).
5. Hydroxymethylbilane <=> Uroporphyrinogen III. Reaction R03165.
6. Uroporphyrinogen III <=> Precorrin 2. 2 S-Adenosyl-L-methionine + Uroporphyrinogen III <=> 2 S-Adenosyl-L-homocysteine + Precorrin 2 (R03194, EC 2.1.1.107). Catalysed by uroporphyrin-III C-methyltransferase / precorrin-2 dehydrogenase / sirohydrochlorin ferrochelatase: cobA (K3U96_16255).
7. Precorrin 2 <=> Sirohydrochlorin. Precorrin 2 + NAD+ <=> Sirohydrochlorin + NADH + H+ (R03947, EC 1.3.1.76). Catalysed by uroporphyrin-III C-methyltransferase / precorrin-2 dehydrogenase / sirohydrochlorin ferrochelatase: cobA.
8. Sirohydrochlorin <=> Siroheme. Siroheme + 2 H+ <=> Fe2+ + Sirohydrochlorin (R02864, EC 4.99.1.4). Catalysed by uroporphyrin-III C-methyltransferase / precorrin-2 dehydrogenase / sirohydrochlorin ferrochelatase: cobA.

Phenylacetate degradation, phenylaxetate => acetyl-CoA/succinyl-CoA (module M00878, partly present):
1. Phenylacetic acid <=> Phenylacetyl-CoA. Reaction R02539.
2. Phenylacetyl-CoA <=> 2-(1,2-Epoxy-1,2-dihydrophenyl)acetyl-CoA. Phenylacetyl-CoA + Oxygen + NADPH + H+ <=> 2-(1,2-Epoxy-1,2-dihydrophenyl)acetyl-CoA + H2O + NADP+ (R09838, EC 1.14.13.149). Catalysed by ring-1,2-phenylacetyl-CoA epoxidase subunit PaaA: paaA (K3U96_21545); ring-1,2-phenylacetyl-CoA epoxidase subunit PaaB: paaB (K3U96_21550); ring-1,2-phenylacetyl-CoA epoxidase subunit PaaC: paaC (K3U96_21555); ring-1,2-phenylacetyl-CoA epoxidase subunit PaaD: paaJ (K3U96_21560); ring-1,2-phenylacetyl-CoA epoxidase subunit PaaE: paaK (K3U96_21565).
3. 2-(1,2-Epoxy-1,2-dihydrophenyl)acetyl-CoA <=> 2-Oxepin-2(3H)-ylideneacetyl-CoA. Reaction R09837.
4. 2-Oxepin-2(3H)-ylideneacetyl-CoA <=> 3-Oxo-5,6-dehydrosuberyl-CoA semialdehyde. 2-Oxepin-2(3H)-ylideneacetyl-CoA + H2O <=> 3-Oxo-5,6-dehydrosuberyl-CoA semialdehyde (R09836, EC 3.3.2.12). Catalysed by oxepin-CoA hydrolase / 3-oxo-5,6-dehydrosuberyl-CoA semialdehyde dehydrogenase: paaZ (K3U96_21520).
5. 3-Oxo-5,6-dehydrosuberyl-CoA semialdehyde <=> 3-Oxo-5,6-dehydrosuberyl-CoA. 3-Oxo-5,6-dehydrosuberyl-CoA semialdehyde + NADP+ + H2O <=> 3-Oxo-5,6-dehydrosuberyl-CoA + NADPH + H+ (R09820, EC 1.2.1.91). Catalysed by oxepin-CoA hydrolase / 3-oxo-5,6-dehydrosuberyl-CoA semialdehyde dehydrogenase: paaZ.
6. 3-Oxo-5,6-dehydrosuberyl-CoA <=> 5-Carboxy-2-pentenoyl-CoA. Reaction R09839.
7. 5-Carboxy-2-pentenoyl-CoA <=> (3S)-3-Hydroxyadipyl-CoA. 5-Carboxy-2-pentenoyl-CoA + H2O <=> (3S)-3-Hydroxyadipyl-CoA (R06942, EC 4.2.1.17). Catalysed by enoyl-CoA hydratase: K3U96_05770, K3U96_08995, K3U96_14140, K3U96_17480; 3-hydroxyacyl-CoA dehydrogenase / enoyl-CoA hydratase / 3-hydroxybutyryl-CoA epimerase: K3U96_04230.
8. (3S)-3-Hydroxyadipyl-CoA <=> 3-Oxoadipyl-CoA. (3S)-3-Hydroxyadipyl-CoA + NAD+ <=> 3-Oxoadipyl-CoA + NADH + H+ (R06941, EC 1.1.1.157, 1.1.1.35). Catalysed by 3-hydroxybutyryl-CoA dehydrogenase: K3U96_07080, K3U96_21535; 3-hydroxyacyl-CoA dehydrogenase / enoyl-CoA hydratase / 3-hydroxybutyryl-CoA epimerase: K3U96_04230.
9. 3-Oxoadipyl-CoA <=> Succinyl-CoA. Succinyl-CoA + Acetyl-CoA <=> CoA + 3-Oxoadipyl-CoA (R00829, EC 2.3.1.16). Catalysed by acetyl-CoA acyltransferase: K3U96_14865.

Heme biosynthesis, plants and bacteria, glutamate => heme (module M00121, partly present):
1. L-Glutamate <=> L-Glutamyl-tRNA(Glu). tRNA(Glu) + L-Glutamate + ATP <=> L-Glutamyl-tRNA(Glu) + Diphosphate + AMP (R05578, EC 6.1.1.17). Catalysed by glutamyl-tRNA synthetase: gluQRS (K3U96_01945), gltX (K3U96_17225).
2. L-Glutamyl-tRNA(Glu) <=> (S)-4-Amino-5-oxopentanoate. Reaction R04109.
3. (S)-4-Amino-5-oxopentanoate <=> 5-Aminolevulinate. Reaction R02272 (hemL), as in step 2 of module M00846.
4. 5-Aminolevulinate <=> Porphobilinogen. Reaction R00036 (hemB), as in step 3 of module M00846.
5. Porphobilinogen <=> Hydroxymethylbilane. Reaction R00084 (hemC), as in step 4 of module M00846.
6. Hydroxymethylbilane <=> Uroporphyrinogen III. Reaction R03165.
7. Uroporphyrinogen III <=> Coproporphyrinogen III. Uroporphyrinogen III <=> Coproporphyrinogen III + 4 CO2 (R03197, EC 4.1.1.37). Catalysed by uroporphyrinogen decarboxylase: hemE (K3U96_15400).
8. Coproporphyrinogen III <=> Protoporphyrinogen IX. Reaction R03220 or R06895.
9. Protoporphyrinogen IX <=> Protoporphyrin. Reaction R03222 or R09489 or R12605.
10. Protoporphyrin <=> Heme. Reaction R00310.

Trehalose biosynthesis, D-glucose-1P => trehalose (module M00565, partly present):
1. D-Glucose 1-phosphate <=> ADP-glucose. ATP + D-Glucose 1-phosphate <=> Diphosphate + ADP-glucose (R00948, EC 2.7.7.27). Catalysed by glucose-1-phosphate adenylyltransferase: glgC (K3U96_06580).
2. ADP-glucose <=> Amylose. Reaction R02421.
3. Amylose <=> Starch (R02110, EC 2.4.1.18). Catalysed by 1,4-alpha-glucan branching enzyme: glgB (K3U96_07645).
4. Starch <=> Maltodextrin. Starch + n H2O <=> (n+1) Maltodextrin (R11261, EC 3.2.1.68). Catalysed by isoamylase: glgX (K3U96_01255), glgX (K3U96_13900).
5. Maltodextrin <=> 1-alpha-D-[(1->4)-alpha-D-Glucosyl](n-1)-alpha-D-glucopyranoside (R01824, EC 5.4.99.15). Catalysed by (1->4)-alpha-D-glucan 1-alpha-D-glucosylmutase: treY (K3U96_13905).
6. 1-alpha-D-[(1->4)-alpha-D-Glucosyl](n-1)-alpha-D-glucopyranoside <=> alpha,alpha-Trehalose. 1-alpha-D-[(1->4)-alpha-D-Glucosyl](n-1)-alpha-D-glucopyranoside + H2O <=> alpha,alpha-Trehalose + Maltodextrin (R11256, EC 3.2.1.141). Catalysed by maltooligosyltrehalose trehalohydrolase: treZ (K3U96_13930).

Adenine ribonucleotide degradation, AMP => Urate (module M00958, partly present):
1. AMP <=> IMP. Reaction R00181.
2. IMP <=> Inosine. IMP + H2O <=> Inosine + Orthophosphate (R01126, EC 3.1.3.5). Catalysed by 5'-nucleotidase: K3U96_16775.
3. From the substrate of step 1: AMP <=> Adenosine. AMP + H2O <=> Adenosine + Orthophosphate (R00183, EC 3.1.3.5). Catalysed by 5'-nucleotidase: K3U96_16775.
4. Adenosine <=> Inosine. Adenosine + H2O <=> Inosine + Ammonia (R01560, EC 3.5.4.4). Catalysed by adenosine deaminase: K3U96_19945; purine-nucleoside/S-methyl-5'-thioadenosine phosphorylase / adenosine deaminase: pgeF (K3U96_11260).
5. Inosine <=> Hypoxanthine. Inosine + Orthophosphate <=> Hypoxanthine + alpha-D-Ribose 1-phosphate (R01863, EC 2.4.2.1). Catalysed by purine-nucleoside/S-methyl-5'-thioadenosine phosphorylase / adenosine deaminase: pgeF.
6. Hypoxanthine <=> Xanthine. Reaction R01768 or R01769.
7. Xanthine <=> Urate. Reaction R02103 or R02107.

Tryptophan biosynthesis, chorismate => tryptophan (module M00023, partly present):
1. Chorismate <=> Anthranilate. Reaction R00985 or R00986.
2. Anthranilate <=> N-(5-Phospho-D-ribosyl)anthranilate. Reaction R01073.
3. N-(5-Phospho-D-ribosyl)anthranilate <=> 1-(2-Carboxyphenylamino)-1-deoxy-D-ribulose 5-phosphate (R03509, EC 5.3.1.24). Catalysed by phosphoribosyl isomerase A: priA.
4. 1-(2-Carboxyphenylamino)-1-deoxy-D-ribulose 5-phosphate <=> Indoleglycerol phosphate. 1-(2-Carboxyphenylamino)-1-deoxy-D-ribulose 5-phosphate <=> Indoleglycerol phosphate + CO2 + H2O (R03508, EC 4.1.1.48). Catalysed by indole-3-glycerol phosphate synthase: trpC (K3U96_13740).
5. Indoleglycerol phosphate <=> L-Tryptophan. L-Serine + Indoleglycerol phosphate <=> L-Tryptophan + D-Glyceraldehyde 3-phosphate + H2O (R02722, EC 4.2.1.20). Catalysed by tryptophan synthase alpha chain: trpA (K3U96_13730); tryptophan synthase beta chain: trpB (K3U96_13735).

Methionine degradation (module M00035, partly present):
1. L-Methionine <=> S-Adenosyl-L-methionine. Orthophosphate + Diphosphate + S-Adenosyl-L-methionine <=> ATP + L-Methionine + H2O (R00177, EC 2.5.1.6). Catalysed by S-adenosylmethionine synthetase: metK (K3U96_14460).
2. S-Adenosyl-L-methionine <=> S-Adenosyl-L-homocysteine. Reaction R04858.
3. S-Adenosyl-L-homocysteine <=> L-Homocysteine. S-Adenosyl-L-homocysteine + H2O <=> Adenosine + L-Homocysteine (R00192, EC 3.13.2.1). Catalysed by adenosylhomocysteinase: ahcY (K3U96_19315).
4. L-Serine + L-Homocysteine <=> L-Cystathionine. L-Serine + L-Homocysteine <=> L-Cystathionine + H2O (R01290, EC 4.2.1.22). Catalysed by cystathionine beta-synthase: K3U96_05805.

Guanine ribonucleotide biosynthesis, IMP => GDP,GTP (module M00050, partly present):
1. IMP <=> Xanthosine 5'-phosphate. IMP + NAD+ + H2O <=> Xanthosine 5'-phosphate + NADH + H+ (R01130, EC 1.1.1.205). Catalysed by IMP dehydrogenase: K3U96_20345.
2. Xanthosine 5'-phosphate <=> GMP. Reaction R01230 or R01231.
3. GMP <=> GDP. ATP + GMP <=> ADP + GDP (R00332, EC 2.7.4.8). Catalysed by guanylate kinase: gmk (K3U96_14475).
4. GDP <=> GTP. ATP + GDP <=> ADP + GTP (R00330, EC 2.7.4.6). Catalysed by nucleoside-diphosphate kinase: ndk.

Pyrimidine ribonucleotide biosynthesis, UMP => UDP/UTP,CDP/CTP (module M00052, partly present):
1. UMP <=> UDP. ATP + UMP <=> ADP + UDP (R00158, EC 2.7.4.22). Catalysed by uridylate kinase: pyrH (K3U96_16645).
2. UDP <=> UTP. ATP + UDP <=> ADP + UTP (R00156, EC 2.7.4.6). Catalysed by nucleoside-diphosphate kinase: ndk.
3. UTP <=> CTP. Reaction R00571 or R00573.
4. CTP <=> CDP. ATP + CDP <=> ADP + CTP (R00570, EC 2.7.4.6). Catalysed by nucleoside-diphosphate kinase: ndk.
